Pathway: Biosynthesis of siderophore group nonribosomal peptides - Streptomyces sp. Mg1
KEGG pathway strm01053
Organism: Streptomyces sp. Mg1 (Prokaryotes > Bacteria > Actinomycetota > Streptomyces)
Projected from a reference pathway through KEGG orthologs, so not all of it need apply to this organism.
Class: Metabolism > Metabolism of terpenoids and polyketides

Reactions:
- (2S,3S)-2,3-Dihydro-2,3-dihydroxybenzoate => 2,3-Dihydroxybenzoate. (2S,3S)-2,3-Dihydro-2,3-dihydroxybenzoate + NAD+ <=> 2,3-Dihydroxybenzoate + NADH + H+ (R01505, EC 1.3.1.28). Catalysed by 2,3-dihydro-2,3-dihydroxybenzoate dehydrogenase: M444_18425.
- 2,3-Dihydroxybenzoate => Enterochelin. 6 ATP + 3 2,3-Dihydroxybenzoate + 3 L-Serine <=> Enterochelin + 6 AMP + 6 Diphosphate (R07644, EC 6.3.2.14). Catalysed by enterobactin synthetase component D / holo-[acyl-carrier protein] synthase: lnyP (M444_04770).

Compounds on the reference map, across all species:
Citrate; 2,3-Dihydroxybenzoate; 3,4-Dihydroxybenzoate; Chorismate; Spermidine; Salicylate; Isochorismate; 3-Dehydroshikimate; (2S,3S)-2,3-Dihydro-2,3-dihydroxybenzoate; Enterochelin; Vibriobactin; Pyochelin; Yersiniabactin; Mycobactin S; Corynebactin; Myxochelin A; Myxochelin B; 3,4-Dihydroxybenzoyl-[aryl-carrier protein]; (3,4-Dihydroxybenzoyl)adenylate; N-Citryl-spermidine; N1-(3,4-Dihydroxybenzoyl)-N8-citryl spermidine; N8,N'8-Citryl-bis(spermidine); N1-(3,4-Dihydroxybenzoyl)-N8,N'8-citryl-bis(spermidine); Petrobactin

Related pathways:
- Phenylalanine, tyrosine and tryptophan biosynthesis
